A KEGG organism pathway
Organism: Acetivibrio saccincola (Prokaryotes > Bacteria > Clostridia > Acetivibrio) (part 1 of 2)
The steps and any description are KEGG's general ones. This genome's genes are matched to them by orthology.

[Reaction sequence 1]
1) Pyruvate <=> (S)-2-Acetolactate. (S)-2-Acetolactate + CO2 <=> 2 Pyruvate (R00226, EC 2.2.1.6). Catalysed by acetolactate synthase I/II/III large subunit: ilvB1 (HVS_01175), ilvB2 (HVS_13220); acetolactate synthase I/III small subunit: ilvH (HVS_01180).
2) (S)-2-Acetolactate <=> 3-Hydroxy-3-methyl-2-oxobutanoic acid (R05071, EC 1.1.1.86). Catalysed by ketol-acid reductoisomerase: ilvC (HVS_01185).
3) 3-Hydroxy-3-methyl-2-oxobutanoic acid <=> (R)-2,3-Dihydroxy-3-methylbutanoate. (R)-2,3-Dihydroxy-3-methylbutanoate + NADP+ <=> 3-Hydroxy-3-methyl-2-oxobutanoic acid + NADPH + H+ (R04440, EC 1.1.1.86). Catalysed by ketol-acid reductoisomerase: ilvC.
Alternative to steps 2-3: (S)-2-Acetolactate => (R)-2,3-Dihydroxy-3-methylbutanoate. (R)-2,3-Dihydroxy-3-methylbutanoate + NADP+ <=> (S)-2-Acetolactate + NADPH + H+ (R04439, EC 1.1.1.86). Catalysed by ketol-acid reductoisomerase: ilvC.
4) (R)-2,3-Dihydroxy-3-methylbutanoate <=> 3-Methyl-2-oxobutanoic acid. (R)-2,3-Dihydroxy-3-methylbutanoate <=> 3-Methyl-2-oxobutanoic acid + H2O (R04441, EC 4.2.1.9). Catalysed by dihydroxy-acid dehydratase: ilvD (HVS_13225).
5) 3-Methyl-2-oxobutanoic acid <=> L-Valine. L-Valine + 2-Oxoglutarate <=> 3-Methyl-2-oxobutanoic acid + L-Glutamate (R01214, EC 2.6.1.42). Catalysed by branched-chain amino acid aminotransferase: ilvK (HVS_07830).
6) New starting compound: 2-Oxobutanoate <=> (S)-2-Aceto-2-hydroxybutanoate. Pyruvate + 2-Oxobutanoate <=> (S)-2-Aceto-2-hydroxybutanoate + CO2 (R08648, EC 2.2.1.6). Catalysed by acetolactate synthase I/II/III large subunit: ilvB1, ilvB2; acetolactate synthase I/III small subunit: ilvH.
7) (S)-2-Aceto-2-hydroxybutanoate <=> (R)-3-Hydroxy-3-methyl-2-oxopentanoate (R05069, EC 1.1.1.86). Catalysed by ketol-acid reductoisomerase: ilvC.
8) (R)-3-Hydroxy-3-methyl-2-oxopentanoate <=> (R)-2,3-Dihydroxy-3-methylpentanoate. (R)-2,3-Dihydroxy-3-methylpentanoate + NADP+ <=> (R)-3-Hydroxy-3-methyl-2-oxopentanoate + NADPH + H+ (R05068, EC 1.1.1.86). Catalysed by ketol-acid reductoisomerase: ilvC.
9) (R)-2,3-Dihydroxy-3-methylpentanoate <=> (S)-3-Methyl-2-oxopentanoic acid. (R)-2,3-Dihydroxy-3-methylpentanoate <=> (S)-3-Methyl-2-oxopentanoic acid + H2O (R05070, EC 4.2.1.9). Catalysed by dihydroxy-acid dehydratase: ilvD.
10) (S)-3-Methyl-2-oxopentanoic acid <=> L-Isoleucine. L-Isoleucine + 2-Oxoglutarate <=> (S)-3-Methyl-2-oxopentanoic acid + L-Glutamate (R02199, EC 2.6.1.42). Catalysed by branched-chain amino acid aminotransferase: ilvK.

[Reaction sequence 2]
1) L-Valine <=> 3-Methyl-2-oxobutanoic acid. Reaction R01214 (ilvK), as in step 5 of reaction sequence 1.
2) 3-Methyl-2-oxobutanoic acid <=> 2-Dehydropantoate. 5,10-Methylenetetrahydrofolate + 3-Methyl-2-oxobutanoic acid + H2O <=> Tetrahydrofolate + 2-Dehydropantoate (R01226, EC 2.1.2.11). Catalysed by 3-methyl-2-oxobutanoate hydroxymethyltransferase: panB (HVS_09470).
3) 2-Dehydropantoate <=> (R)-Pantoate. (R)-Pantoate + NADP+ <=> 2-Dehydropantoate + NADPH + H+ (R02472, EC 1.1.1.169). Catalysed by 2-dehydropantoate 2-reductase: HVS_15880.
4) New starting compound: L-Aspartate <=> beta-Alanine. L-Aspartate <=> beta-Alanine + CO2 (R00489, EC 4.1.1.11). Catalysed by aspartate 1-decarboxylase: panD (HVS_09460).
5) (R)-Pantoate + beta-Alanine <=> Pantothenate. ATP + (R)-Pantoate + beta-Alanine <=> AMP + Diphosphate + Pantothenate (R02473, EC 6.3.2.1). Catalysed by pantoate--beta-alanine ligase: panC (HVS_09465).

[Reaction sequence 3]
1) 3-Methyl-2-oxobutanoic acid + Acetyl-CoA <=> alpha-Isopropylmalate. alpha-Isopropylmalate + CoA <=> Acetyl-CoA + 3-Methyl-2-oxobutanoic acid + H2O (R01213, EC 2.3.3.13). Catalysed by 2-isopropylmalate synthase: leuA1 (HVS_01190), leuA2 (HVS_01195).
2) alpha-Isopropylmalate <=> (2R,3S)-3-Isopropylmalate. alpha-Isopropylmalate <=> 2-Isopropylmaleate + H2O (R03968, EC 4.2.1.33). Catalysed by 3-isopropylmalate/(R)-2-methylmalate dehydratase large subunit: dmdA (HVS_03435); 3-isopropylmalate/(R)-2-methylmalate dehydratase small subunit: leuD (HVS_03440). Then: (2R,3S)-3-Isopropylmalate <=> 2-Isopropylmaleate + H2O (R04001, EC 4.2.1.33). Catalysed by 3-isopropylmalate/(R)-2-methylmalate dehydratase large subunit: dmdA; 3-isopropylmalate/(R)-2-methylmalate dehydratase small subunit: leuD.
3) (2R,3S)-3-Isopropylmalate => 4-Methyl-2-oxopentanoate. (2R,3S)-3-Isopropylmalate + NAD+ <=> (2S)-2-Isopropyl-3-oxosuccinate + NADH + H+ (R04426, EC 1.1.1.85). Catalysed by 3-isopropylmalate dehydrogenase: leuB1 (HVS_06120), leuB2 (HVS_15015). Then: 4-Methyl-2-oxopentanoate + CO2 <=> (2S)-2-Isopropyl-3-oxosuccinate (R01652). Non-enzymatic.

[Reaction sequence 4]
1) L-Serine <=> O-Acetyl-L-serine. L-Serine + Acetyl-CoA <=> O-Acetyl-L-serine + CoA (R00586, EC 2.3.1.30). Catalysed by serine O-acetyltransferase: cysE (HVS_15985).
2) O-Acetyl-L-serine + Hydrogen sulfide <=> L-Cysteine. O-Acetyl-L-serine + Hydrogen sulfide <=> L-Cysteine + Acetate (R00897, EC 2.5.1.47). Catalysed by cysteine synthase: cysK1 (HVS_08005).

[Reaction sequence 5]
1) 5-Phospho-alpha-D-ribose 1-diphosphate <=> 1-(5-Phospho-D-ribosyl)-ATP. 1-(5-Phospho-D-ribosyl)-ATP + Diphosphate <=> ATP + 5-Phospho-alpha-D-ribose 1-diphosphate (R01071, EC 2.4.2.17). Catalysed by ATP phosphoribosyltransferase: hisG (HVS_15520); ATP phosphoribosyltransferase regulatory subunit: hisZ (HVS_15525).
2) 1-(5-Phospho-D-ribosyl)-ATP <=> Phosphoribosyl-AMP. 1-(5-Phospho-D-ribosyl)-ATP + H2O <=> Phosphoribosyl-AMP + Diphosphate (R04035, EC 3.6.1.31). Catalysed by phosphoribosyl-AMP cyclohydrolase / phosphoribosyl-ATP pyrophosphohydrolase: hisE (HVS_15490).
3) Phosphoribosyl-AMP <=> 5-(5-Phospho-D-ribosylaminoformimino)-1-(5-phosphoribosyl)-imidazole-4-carboxamide. Phosphoribosyl-AMP + H2O <=> 5-(5-Phospho-D-ribosylaminoformimino)-1-(5-phosphoribosyl)-imidazole-4-carboxamide (R04037, EC 3.5.4.19). Catalysed by phosphoribosyl-AMP cyclohydrolase / phosphoribosyl-ATP pyrophosphohydrolase: hisE.
4) 5-(5-Phospho-D-ribosylaminoformimino)-1-(5-phosphoribosyl)-imidazole-4-carboxamide <=> N-(5'-Phospho-D-1'-ribulosylformimino)-5-amino-1-(5''-phospho-D-ribosyl)-4-imidazolecarboxamide (R04640, EC 5.3.1.16). Catalysed by phosphoribosylformimino-5-aminoimidazole carboxamide ribotide isomerase: hisA (HVS_15500).
5) N-(5'-Phospho-D-1'-ribulosylformimino)-5-amino-1-(5''-phospho-D-ribosyl)-4-imidazolecarboxamide <=> D-erythro-1-(Imidazol-4-yl)glycerol 3-phosphate. N-(5'-Phospho-D-1'-ribulosylformimino)-5-amino-1-(5''-phospho-D-ribosyl)-4-imidazolecarboxamide + L-Glutamine <=> D-erythro-1-(Imidazol-4-yl)glycerol 3-phosphate + 1-(5'-Phosphoribosyl)-5-amino-4-imidazolecarboxamide + L-Glutamate (R04558, EC 4.3.2.10). Catalysed by imidazole glycerol-phosphate synthase subunit HisF: hisF (HVS_15495).
6) D-erythro-1-(Imidazol-4-yl)glycerol 3-phosphate <=> 3-(Imidazol-4-yl)-2-oxopropyl phosphate. D-erythro-1-(Imidazol-4-yl)glycerol 3-phosphate <=> 3-(Imidazol-4-yl)-2-oxopropyl phosphate + H2O (R03457, EC 4.2.1.19). Catalysed by imidazoleglycerol-phosphate dehydratase: hisB (HVS_15505).
7) 3-(Imidazol-4-yl)-2-oxopropyl phosphate <=> L-Histidinol phosphate. L-Histidinol phosphate + 2-Oxoglutarate <=> 3-(Imidazol-4-yl)-2-oxopropyl phosphate + L-Glutamate (R03243, EC 2.6.1.9). Catalysed by histidinol-phosphate aminotransferase: hisC2 (HVS_15510).
8) L-Histidinol phosphate <=> L-Histidinol. L-Histidinol phosphate + H2O <=> L-Histidinol + Orthophosphate (R03013, EC 3.1.3.15). Catalysed by histidinol-phosphatase (PHP family): hisK (HVS_08170).
9) L-Histidinol <=> L-Histidinal. L-Histidinol + NAD+ <=> L-Histidinal + NADH + H+ (R03012, EC 1.1.1.23). Catalysed by histidinol dehydrogenase: hisD (HVS_15515).
10) L-Histidinal <=> L-Histidine. L-Histidinal + H2O + NAD+ <=> L-Histidine + NADH + H+ (R01163, EC 1.1.1.23). Catalysed by histidinol dehydrogenase: hisD.

[Reaction sequence 6 (genes listed for only part of it)]
1) GTP <=> 2,5-Diamino-6-(5-phospho-D-ribosylamino)pyrimidin-4(3H)-one. GTP + 4 H2O <=> Formate + 2,5-Diamino-6-(5-phospho-D-ribosylamino)pyrimidin-4(3H)-one + 2 Orthophosphate (R00425, EC 3.5.4.25). Catalysed by 3,4-dihydroxy 2-butanone 4-phosphate synthase / GTP cyclohydrolase II: ribBA (HVS_05475).
2) 2,5-Diamino-6-(5-phospho-D-ribosylamino)pyrimidin-4(3H)-one <=> 5-Amino-6-(5'-phosphoribosylamino)uracil. 2,5-Diamino-6-(5-phospho-D-ribosylamino)pyrimidin-4(3H)-one + H2O <=> 5-Amino-6-(5'-phosphoribosylamino)uracil + Ammonia (R03459, EC 3.5.4.26). Catalysed by diaminohydroxyphosphoribosylaminopyrimidine deaminase / 5-amino-6-(5-phosphoribosylamino)uracil reductase: ribD (HVS_05465).
3) 5-Amino-6-(5'-phosphoribosylamino)uracil <=> 5-Amino-6-(5'-phospho-D-ribitylamino)uracil. 5-Amino-6-(5'-phospho-D-ribitylamino)uracil + NADP+ <=> 5-Amino-6-(5'-phosphoribosylamino)uracil + NADPH + H+ (R03458, EC 1.1.1.193). Catalysed by diaminohydroxyphosphoribosylaminopyrimidine deaminase / 5-amino-6-(5-phosphoribosylamino)uracil reductase: ribD.
4) 5-Amino-6-(5'-phospho-D-ribitylamino)uracil <=> 5-Amino-6-(1-D-ribitylamino)uracil. Reaction R07280. No gene is listed for this step.
5) New starting compound: D-Ribulose 5-phosphate <=> L-3,4-Dihydroxybutan-2-one 4-phosphate. D-Ribulose 5-phosphate <=> L-3,4-Dihydroxybutan-2-one 4-phosphate + Formate (R07281, EC 4.1.99.12). Catalysed by 3,4-dihydroxy 2-butanone 4-phosphate synthase / GTP cyclohydrolase II: ribBA.
6) 5-Amino-6-(1-D-ribitylamino)uracil + L-3,4-Dihydroxybutan-2-one 4-phosphate <=> 6,7-Dimethyl-8-(D-ribityl)lumazine. 5-Amino-6-(1-D-ribitylamino)uracil + L-3,4-Dihydroxybutan-2-one 4-phosphate <=> 6,7-Dimethyl-8-(D-ribityl)lumazine + 2 H2O + Orthophosphate (R04457, EC 2.5.1.78). Catalysed by 6,7-dimethyl-8-ribityllumazine synthase: ribH (HVS_05480).
7) 6,7-Dimethyl-8-(D-ribityl)lumazine <=> Riboflavin. 2 6,7-Dimethyl-8-(D-ribityl)lumazine <=> Riboflavin + 5-Amino-6-(1-D-ribitylamino)uracil (R00066, EC 2.5.1.9). Catalysed by riboflavin synthase: ribE (HVS_05470).
8) Riboflavin <=> FMN. ATP + Riboflavin <=> ADP + FMN (R00549, EC 2.7.1.26). Catalysed by riboflavin kinase / FMN adenylyltransferase: ribF (HVS_10660).
9) FMN <=> FAD. ATP + FMN <=> Diphosphate + FAD (R00161, EC 2.7.7.2). Catalysed by riboflavin kinase / FMN adenylyltransferase: ribF.

[Reaction sequence 7 (genes listed for only part of it)]
1) D-Glyceraldehyde 3-phosphate + Pyruvate <=> 1-Deoxy-D-xylulose 5-phosphate. Pyruvate + D-Glyceraldehyde 3-phosphate <=> 1-Deoxy-D-xylulose 5-phosphate + CO2 (R05636, EC 2.2.1.7). Catalysed by 1-deoxy-D-xylulose-5-phosphate synthase: dxs1 (HVS_08760).
2) 1-Deoxy-D-xylulose 5-phosphate <=> 2-C-Methyl-D-erythritol 4-phosphate. 2-C-Methyl-D-erythritol 4-phosphate + NADP+ <=> 1-Deoxy-D-xylulose 5-phosphate + NADPH + H+ (R05688, EC 1.1.1.267). Catalysed by 1-deoxy-D-xylulose-5-phosphate reductoisomerase: dxr (HVS_06465).
3) 2-C-Methyl-D-erythritol 4-phosphate <=> 4-(Cytidine 5'-diphospho)-2-C-methyl-D-erythritol. 2-C-Methyl-D-erythritol 4-phosphate + CTP <=> 4-(Cytidine 5'-diphospho)-2-C-methyl-D-erythritol + Diphosphate (R05633, EC 2.7.7.60). Catalysed by 2-C-methyl-D-erythritol 4-phosphate cytidylyltransferase: ispD (HVS_15200).
4) 4-(Cytidine 5'-diphospho)-2-C-methyl-D-erythritol <=> 2-Phospho-4-(cytidine 5'-diphospho)-2-C-methyl-D-erythritol. 4-(Cytidine 5'-diphospho)-2-C-methyl-D-erythritol + ATP <=> 2-Phospho-4-(cytidine 5'-diphospho)-2-C-methyl-D-erythritol + ADP (R05634, EC 2.7.1.148). Catalysed by 4-diphosphocytidyl-2-C-methyl-D-erythritol kinase: ispE (HVS_00175).
5) 2-Phospho-4-(cytidine 5'-diphospho)-2-C-methyl-D-erythritol <=> 2-C-Methyl-D-erythritol 2,4-cyclodiphosphate. 2-Phospho-4-(cytidine 5'-diphospho)-2-C-methyl-D-erythritol <=> 2-C-Methyl-D-erythritol 2,4-cyclodiphosphate + CMP (R05637, EC 4.6.1.12). Catalysed by 2-C-methyl-D-erythritol 2,4-cyclodiphosphate synthase: ispF (HVS_15190).
6) 2-C-Methyl-D-erythritol 2,4-cyclodiphosphate <=> 1-Hydroxy-2-methyl-2-butenyl 4-diphosphate. 2-C-Methyl-D-erythritol 2,4-cyclodiphosphate + 2 Reduced ferredoxin <=> 1-Hydroxy-2-methyl-2-butenyl 4-diphosphate + H2O + 2 Oxidized ferredoxin (R08689, EC 1.17.7.1). Catalysed by (E)-4-hydroxy-3-methylbut-2-enyl-diphosphate synthase: ispG (HVS_06475). Alternatively: 1-Hydroxy-2-methyl-2-butenyl 4-diphosphate + H2O + Oxidized flavodoxin <=> 2-C-Methyl-D-erythritol 2,4-cyclodiphosphate + Reduced flavodoxin (R10859, EC 1.17.7.3). Catalysed by (E)-4-hydroxy-3-methylbut-2-enyl-diphosphate synthase: ispG.
7) 1-Hydroxy-2-methyl-2-butenyl 4-diphosphate <=> Isopentenyl diphosphate. 1-Hydroxy-2-methyl-2-butenyl 4-diphosphate + 2 Reduced ferredoxin + 2 H+ <=> Isopentenyl diphosphate + 2 Oxidized ferredoxin + H2O (R05884, EC 1.17.7.4). Catalysed by 4-hydroxy-3-methylbut-2-en-1-yl diphosphate reductase: rpsA2 (HVS_08215).
8) Isopentenyl diphosphate <=> Dimethylallyl diphosphate. Reaction R01123. No gene is listed for this step.

[Reaction sequence 8 (genes listed for only part of it)]
1) L-Glutamyl-tRNA(Glu) <=> (S)-4-Amino-5-oxopentanoate. L-Glutamyl-tRNA(Glu) + NADPH + H+ <=> (S)-4-Amino-5-oxopentanoate + tRNA(Glu) + NADP+ (R04109, EC 1.2.1.70). Catalysed by glutamyl-tRNA reductase: hemA (HVS_02690).
2) (S)-4-Amino-5-oxopentanoate <=> 5-Aminolevulinate. 5-Aminolevulinate <=> (S)-4-Amino-5-oxopentanoate (R02272, EC 5.4.3.8). Catalysed by glutamate-1-semialdehyde 2,1-aminomutase: hemL (HVS_02715).
3) 5-Aminolevulinate <=> Porphobilinogen. 2 5-Aminolevulinate <=> Porphobilinogen + 2 H2O (R00036, EC 4.2.1.24). Catalysed by porphobilinogen synthase: hemB (HVS_02710).
4) Porphobilinogen <=> Hydroxymethylbilane. 4 Porphobilinogen + H2O <=> Hydroxymethylbilane + 4 Ammonia (R00084, EC 2.5.1.61). Catalysed by hydroxymethylbilane synthase: hemC (HVS_02700).
5) Hydroxymethylbilane <=> Uroporphyrinogen III. Hydroxymethylbilane <=> Uroporphyrinogen III + H2O (R03165, EC 4.2.1.75). Catalysed by uroporphyrinogen III methyltransferase / synthase: cysG (HVS_02705).
6) Uroporphyrinogen III <=> Precorrin 2. 2 S-Adenosyl-L-methionine + Uroporphyrinogen III <=> 2 S-Adenosyl-L-homocysteine + Precorrin 2 (R03194, EC 2.1.1.107). Catalysed by uroporphyrinogen III methyltransferase / synthase: cysG.
7) Precorrin 2 <=> Sirohydrochlorin. Precorrin 2 + NAD+ <=> Sirohydrochlorin + NADH + H+ (R03947, EC 1.3.1.76). Catalysed by precorrin-2 dehydrogenase: sirC (HVS_02695).
8) Sirohydrochlorin <=> Siroheme. Reaction R02864. No gene is listed for this step.

[Reaction sequence 9 (genes listed for only part of it)]
1) L-Aspartate <=> 4-Phospho-L-aspartate. ATP + L-Aspartate <=> ADP + 4-Phospho-L-aspartate (R00480, EC 2.7.2.4). Catalysed by aspartate kinase: yclM (HVS_12390).
2) 4-Phospho-L-aspartate <=> L-Aspartate 4-semialdehyde. L-Aspartate 4-semialdehyde + Orthophosphate + NADP+ <=> 4-Phospho-L-aspartate + NADPH + H+ (R02291, EC 1.2.1.11). Catalysed by aspartate-semialdehyde dehydrogenase: asd (HVS_09150).
3) L-Aspartate 4-semialdehyde <=> (2S,4S)-4-Hydroxy-2,3,4,5-tetrahydrodipicolinate. L-Aspartate 4-semialdehyde + Pyruvate <=> (2S,4S)-4-Hydroxy-2,3,4,5-tetrahydrodipicolinate + H2O (R10147, EC 4.3.3.7). Catalysed by 4-hydroxy-tetrahydrodipicolinate synthase: dapA (HVS_09145).
4) (2S,4S)-4-Hydroxy-2,3,4,5-tetrahydrodipicolinate <=> 2,3,4,5-Tetrahydrodipicolinate. 2,3,4,5-Tetrahydrodipicolinate + NAD+ + H2O <=> (2S,4S)-4-Hydroxy-2,3,4,5-tetrahydrodipicolinate + NADH + H+ (R04198, EC 1.17.1.8). Catalysed by 4-hydroxy-tetrahydrodipicolinate reductase: dapB (HVS_09140). Alternatively: 2,3,4,5-Tetrahydrodipicolinate + NADP+ + H2O <=> (2S,4S)-4-Hydroxy-2,3,4,5-tetrahydrodipicolinate + NADPH + H+ (R04199, EC 1.17.1.8). Catalysed by 4-hydroxy-tetrahydrodipicolinate reductase: dapB.
5) 2,3,4,5-Tetrahydrodipicolinate <=> LL-2,6-Diaminoheptanedioate. Reaction R07613. No gene is listed for this step.
6) LL-2,6-Diaminoheptanedioate <=> meso-2,6-Diaminoheptanedioate. Reaction R02735. No gene is listed for this step.
7) meso-2,6-Diaminoheptanedioate <=> L-Lysine. meso-2,6-Diaminoheptanedioate <=> L-Lysine + CO2 (R00451, EC 4.1.1.20). Catalysed by diaminopimelate decarboxylase: lysA (HVS_09620).

[Reaction sequence 10 (genes listed for only part of it)]
1) Phosphoenolpyruvate + D-Erythrose 4-phosphate <=> 2-Dehydro-3-deoxy-D-arabino-heptonate 7-phosphate. Phosphoenolpyruvate + D-Erythrose 4-phosphate + H2O <=> 2-Dehydro-3-deoxy-D-arabino-heptonate 7-phosphate + Orthophosphate (R01826, EC 2.5.1.54). Catalysed by 3-deoxy-7-phosphoheptulonate synthase: aroF1 (HVS_08895), aroF2 (HVS_12865).
2) 2-Dehydro-3-deoxy-D-arabino-heptonate 7-phosphate <=> 3-Dehydroquinate. 2-Dehydro-3-deoxy-D-arabino-heptonate 7-phosphate <=> 3-Dehydroquinate + Orthophosphate (R03083, EC 4.2.3.4). Catalysed by 3-dehydroquinate synthase: aroB (HVS_07970).
3) 3-Dehydroquinate <=> 3-Dehydroshikimate. 3-Dehydroquinate <=> 3-Dehydroshikimate + H2O (R03084, EC 4.2.1.10). Catalysed by 3-dehydroquinate dehydratase II: aroQ (HVS_08855).
4) 3-Dehydroshikimate <=> Shikimate. Reaction R02413. No gene is listed for this step.
5) Shikimate <=> Shikimate 3-phosphate. ATP + Shikimate <=> ADP + Shikimate 3-phosphate (R02412, EC 2.7.1.71). Catalysed by shikimate kinase: aroK (HVS_08140).
6) Shikimate 3-phosphate <=> 5-O-(1-Carboxyvinyl)-3-phosphoshikimate. Phosphoenolpyruvate + Shikimate 3-phosphate <=> Orthophosphate + 5-O-(1-Carboxyvinyl)-3-phosphoshikimate (R03460, EC 2.5.1.19). Catalysed by 3-phosphoshikimate 1-carboxyvinyltransferase: aroA1 (HVS_12135), aroA2 (HVS_12875).
7) 5-O-(1-Carboxyvinyl)-3-phosphoshikimate <=> Chorismate. 5-O-(1-Carboxyvinyl)-3-phosphoshikimate <=> Chorismate + Orthophosphate (R01714, EC 4.2.3.5). Catalysed by chorismate synthase: aroC (HVS_08135).

[Reaction sequence 11]
1) Chorismate <=> Anthranilate. Chorismate + Ammonia <=> Anthranilate + Pyruvate + H2O (R00985, EC 4.1.3.27). Catalysed by anthranilate synthase component I: trpE (HVS_07725). Alternatively: Chorismate + L-Glutamine <=> Anthranilate + Pyruvate + L-Glutamate (R00986, EC 4.1.3.27). Catalysed by anthranilate synthase component I: trpE.
2) Anthranilate <=> N-(5-Phospho-D-ribosyl)anthranilate. N-(5-Phospho-D-ribosyl)anthranilate + Diphosphate <=> Anthranilate + 5-Phospho-alpha-D-ribose 1-diphosphate (R01073, EC 2.4.2.18). Catalysed by anthranilate phosphoribosyltransferase: trpD (HVS_07730).
3) N-(5-Phospho-D-ribosyl)anthranilate <=> 1-(2-Carboxyphenylamino)-1-deoxy-D-ribulose 5-phosphate (R03509, EC 5.3.1.24). Catalysed by phosphoribosylanthranilate isomerase: trpF (HVS_07745).
4) 1-(2-Carboxyphenylamino)-1-deoxy-D-ribulose 5-phosphate <=> Indoleglycerol phosphate. 1-(2-Carboxyphenylamino)-1-deoxy-D-ribulose 5-phosphate <=> Indoleglycerol phosphate + CO2 + H2O (R03508, EC 4.1.1.48). Catalysed by indole-3-glycerol phosphate synthase: trpC (HVS_07735).
5) Indoleglycerol phosphate <=> L-Tryptophan. L-Serine + Indoleglycerol phosphate <=> L-Tryptophan + D-Glyceraldehyde 3-phosphate + H2O (R02722, EC 4.2.1.20). Catalysed by tryptophan synthase alpha chain: trpA (HVS_02440); tryptophan synthase beta chain: trpB1 (HVS_02435); tryptophan synthase beta chain: trpB2 (HVS_12495).

[Reaction sequence 12 (genes listed for only part of it)]
1) L-Aspartate <=> 4-Phospho-L-aspartate. Reaction R00480 (yclM), as in step 1 of reaction sequence 9.
2) 4-Phospho-L-aspartate <=> L-Aspartate 4-semialdehyde. Reaction R02291 (asd), as in step 2 of reaction sequence 9.
3) L-Aspartate 4-semialdehyde <=> L-Homoserine. L-Homoserine + NAD+ <=> L-Aspartate 4-semialdehyde + NADH + H+ (R01773, EC 1.1.1.3). Catalysed by homoserine dehydrogenase: hom (HVS_12395). Alternatively: L-Homoserine + NADP+ <=> L-Aspartate 4-semialdehyde + NADPH + H+ (R01775, EC 1.1.1.3). Catalysed by homoserine dehydrogenase: hom.
4) L-Homoserine <=> O-Phospho-L-homoserine. Reaction R01771. No gene is listed for this step.
5) O-Phospho-L-homoserine <=> L-Threonine. O-Phospho-L-homoserine + H2O <=> L-Threonine + Orthophosphate (R01466, EC 4.2.3.1). Catalysed by threonine synthase: thrC (HVS_11450).

[Reaction sequence 13]
1) Chorismate <=> Prephenate (R01715, EC 5.4.99.5). Catalysed by chorismate mutase: aroH (HVS_08230); chorismate mutase: HVS_12400.
2) Prephenate <=> Phenylpyruvate. Prephenate <=> Phenylpyruvate + H2O + CO2 (R01373, EC 4.2.1.51). Catalysed by prephenate dehydratase: pheA (HVS_01325).
3) Phenylpyruvate <=> L-Phenylalanine. L-Phenylalanine + 2-Oxoglutarate <=> Phenylpyruvate + L-Glutamate (R00694, EC 2.6.1.1, 2.6.1.9). Catalysed by aspartate aminotransferase: HVS_09330; histidinol-phosphate aminotransferase: hisC2; aspartate aminotransferase: aspC (HVS_07210).

[Reaction sequence 14]
1) Dimethylallyl diphosphate + Isopentenyl diphosphate <=> Geranyl diphosphate. Dimethylallyl diphosphate + Isopentenyl diphosphate <=> Diphosphate + Geranyl diphosphate (R01658, EC 2.5.1.1). Catalysed by geranylgeranyl diphosphate synthase, type I: HVS_05950.
2) Geranyl diphosphate + Isopentenyl diphosphate <=> trans,trans-Farnesyl diphosphate. Geranyl diphosphate + Isopentenyl diphosphate <=> Diphosphate + trans,trans-Farnesyl diphosphate (R02003, EC 2.5.1.10). Catalysed by geranylgeranyl diphosphate synthase, type I: HVS_05950.
3) trans,trans-Farnesyl diphosphate + Isopentenyl diphosphate <=> Geranylgeranyl diphosphate. trans,trans-Farnesyl diphosphate + Isopentenyl diphosphate <=> Diphosphate + Geranylgeranyl diphosphate (R02061, EC 2.5.1.29). Catalysed by geranylgeranyl diphosphate synthase, type I: HVS_05950.

[Reaction sequence 15 (genes listed for only part of it)]
1) D-Glucose 1-phosphate <=> ADP-glucose. ATP + D-Glucose 1-phosphate <=> Diphosphate + ADP-glucose (R00948, EC 2.7.7.27). Catalysed by glucose-1-phosphate adenylyltransferase: glgC1 (HVS_05490), glgC2 (HVS_05495).
2) ADP-glucose <=> Amylose. ADP-glucose + Amylose <=> ADP + Amylose (R02421, EC 2.4.1.21). Catalysed by starch synthase: glgA1 (HVS_05180), glgA2 (HVS_11055).
3) Amylose <=> Starch (R02110, EC 2.4.1.18). Catalysed by 1,4-alpha-glucan branching enzyme: glgB (HVS_01205).
4) Starch <=> Maltodextrin. Reaction R11261. No gene is listed for this step.
5) Maltodextrin <=> 1-alpha-D-[(1->4)-alpha-D-Glucosyl](n-1)-alpha-D-glucopyranoside. Reaction R01824. No gene is listed for this step.
6) 1-alpha-D-[(1->4)-alpha-D-Glucosyl](n-1)-alpha-D-glucopyranoside <=> alpha,alpha-Trehalose. Reaction R11256. No gene is listed for this step.

[Further reactions]
2-Phosphoglycolate <=> Glycolate. 2-Phosphoglycolate + H2O <=> Glycolate + Orthophosphate (R01334, EC 3.1.3.18). Catalysed by phosphoglycolate phosphatase: ppaX (HVS_00415), HVS_08680.
Glycine <=> L-Serine. 5,10-Methylenetetrahydrofolate + Glycine + H2O <=> Tetrahydrofolate + L-Serine (R00945, EC 2.1.2.1). Catalysed by glycine hydroxymethyltransferase: glyA (HVS_07605).
D-Fructose 6-phosphate <=> D-Mannose 6-phosphate. D-Mannose 6-phosphate <=> D-Fructose 6-phosphate (R00772, EC 5.3.1.8). Catalysed by mannose-6-phosphate isomerase: gmuF (HVS_05195).
D-Mannose 6-phosphate <=> D-Mannose 1-phosphate (R01818, EC 5.4.2.8). Catalysed by mannose-1-phosphate guanylyltransferase / phosphomannomutase: hddC1 (HVS_01815), hddC3 (HVS_07480).
D-Mannose 1-phosphate <=> GDP-mannose. GTP + D-Mannose 1-phosphate <=> Diphosphate + GDP-mannose (R00885, EC 2.7.7.13). Catalysed by mannose-1-phosphate guanylyltransferase: hddC2 (HVS_04255); mannose-1-phosphate guanylyltransferase / phosphomannomutase: hddC1, hddC3.
Anthraniloyl-CoA <=> 2-Methylquinolin-4-ol. Anthraniloyl-CoA + 2 Malonyl-CoA <=> 2-Methylquinolin-4-ol + 3 CO2 + 3 CoA (R12049, EC 2.3.1.-). Catalysed by acyl carrier protein: HVS_04455, acpP1 (HVS_04495), acpP2 (HVS_08715), acpP3 (HVS_08970), acpP4 (HVS_12220).
Indoleglycerol phosphate <=> Indole. Indoleglycerol phosphate <=> Indole + D-Glyceraldehyde 3-phosphate (R02340, EC 4.2.1.20). Catalysed by tryptophan synthase alpha chain: trpA; tryptophan synthase beta chain: trpB1; tryptophan synthase beta chain: trpB2.
L-Methionine <=> S-Adenosyl-L-methionine. Orthophosphate + Diphosphate + S-Adenosyl-L-methionine <=> ATP + L-Methionine + H2O (R00177, EC 2.5.1.6). Catalysed by S-adenosylmethionine synthetase: metK (HVS_01365).
Acetyl-CoA + Oxaloacetate <=> Citrate. Citrate + CoA <=> Acetyl-CoA + H2O + Oxaloacetate (R00351, EC 2.3.3.1, 2.3.3.3, 2.3.3.5). Catalysed by citrate synthase: gltA (HVS_02470); citrate (Re)-synthase: leuA3 (HVS_12360).
Citrate <=> cis-Aconitate. Citrate <=> cis-Aconitate + H2O (R01325, EC 4.2.1.3). Catalysed by aconitate hydratase: hacA (HVS_12355).
cis-Aconitate <=> Isocitrate. Isocitrate <=> cis-Aconitate + H2O (R01900, EC 4.2.1.3). Catalysed by aconitate hydratase: hacA.
Ammonia <=> L-Glutamine. ATP + L-Glutamate + Ammonia <=> ADP + Orthophosphate + L-Glutamine (R00253, EC 6.3.1.2). Catalysed by glutamine synthetase: glnA (HVS_07790).
L-Glutamine <=> Carbamoyl phosphate. 2 ATP + L-Glutamine + HCO3- + H2O <=> 2 ADP + Orthophosphate + L-Glutamate + Carbamoyl phosphate (R00575, EC 6.3.5.5). Catalysed by carbamoyl-phosphate synthase large subunit: carB (HVS_02545).
Carbamoyl phosphate <=> L-Citrulline. Carbamoyl phosphate + L-Ornithine <=> Orthophosphate + L-Citrulline (R01398, EC 2.1.3.3). Catalysed by ornithine carbamoyltransferase: argF (HVS_14610).
dTDP-glucose <=> dTDP-4-oxo-6-deoxy-D-glucose. dTDP-glucose <=> dTDP-4-oxo-6-deoxy-D-glucose + H2O (R06513, EC 4.2.1.46). Catalysed by dTDP-glucose 4,6-dehydratase: rffG (HVS_07450).
L-Arogenate <=> L-Phenylalanine. L-Arogenate <=> L-Phenylalanine + H2O + CO2 (R00691, EC 4.2.1.51). Catalysed by prephenate dehydratase: pheA.

This pathway is Biosynthesis of secondary metabolites - Acetivibrio saccincola.
KEGG pathway hsc01110
Class: Pathway map
